AGORA2 Methyloversatilis universalis Fam50001: Biotin metabolism
Organism: Methyloversatilis universalis Fam50001
6 reactions and 7 genes.
Reactions are grouped by the subsystem they have in other AGORA2 strains.

- L-alanine + H+ + Pimeloyl-CoA <-> 8-Amino-7-oxononanoate + CO2 + CoA in the cytoplasm. 8-amino-7-oxononanoate synthase (EC 2.3.1.47), encoded by g.216519.CDS.3773. MetaNetX MNXR733.
- 8-Amino-7-oxononanoate + S-Adenosyl-L-methionine <-> S-Adenosyl-4-methylthio-2-oxobutanoate + 7,8-Diaminononanoate in the cytoplasm. adenosylmethionine-8-amino-7-oxononanoate transaminase (EC 2.6.1.62), encoded by g.216519.CDS.3703. MetaNetX MNXR700.
- ATP + CO2 + 7,8-Diaminononanoate -> ADP + Dethiobiotin + 3 H+ + phosphate in the cytoplasm. dethiobiotin synthase (EC 6.3.3.3), encoded by g.216519.CDS.3316. MetaNetX MNXR1455.
- S-Adenosyl-L-methionine + Dethiobiotin + Sulfur -> Biotin + 5-Deoxyadenosine + H+ + L-methionine in the cytoplasm. Biotin synthase (EC 2.8.1.6), encoded by g.216519.CDS.3588. MetaNetX MNXR81823.
- Biotinyl-5-AMP + Diphosphate -> ATP + Biotin + H+ in the cytoplasm. biotin-[acetyl-CoA-carboxylase] ligase, irreversible (EC 6.2.1.11, 6.3.4.9, 6.3.4.10, 6.3.4.11, 6.3.4.15), encoded by g.216519.CDS.2919. MetaNetX MNXR934.
- Holocarboxylase (biotin covalent bound to Lys residue of apoC) + ATP + Bicarbonate -> ADP + Carboxybiotin-carboxyl-carrier protein + H+ + phosphate in the cytoplasm. biotin-carboxyl-carrier-protein:carbon-dioxide ligase (ADP-forming), encoded by g.216519.CDS.3650 and unknown gene and g.216519.CDS.3809 and g.216519.CDS.2919.

Genes: g.216519.CDS.3703, g.216519.CDS.3773, g.216519.CDS.2919, g.216519.CDS.3650, g.216519.CDS.3809, g.216519.CDS.3588, g.216519.CDS.3316